Pathway: Bacterial chemotaxis - Azospirillum sp. B510
KEGG pathway azl02030
Organism: Azospirillum sp. B510 (Prokaryotes > Bacteria > Alphaproteobacteria > Azospirillum)
The steps and any description are KEGG's general ones. This genome's genes are matched to them by orthology.
Only part of this genome's gene assignments is listed here.
Class: Cellular Processes > Cell motility

[Interactions and regulation (reference wiring, genes placed by orthology)]
  cheA/AZL_016630 [cheA] activates cheR group (cheR, AZL_016640 [cheB], AZL_016650 [cheB], AZL_023470 [cheB], AZL_a03110 [cheB], AZL_a08690 [cheB], AZL_d03020 [cheB], AZL_d03480 [cheB], AZL_011360 [cheBR], AZL_e00580 [cheBR]) by phosphorylation.
  cheR group activates and inhibits mcp/AZL_002070 [mcp]/AZL_007430 [mcp] by demethylation.
  mcp/AZL_002070 [mcp]/AZL_007430 [mcp] activates the complex of AZL_d03040 [cheW] + cheA/AZL_016630 [cheA].
  AZL_016670 [cheR] group (cheR, AZL_016670 [cheR], AZL_011360 [cheBR], AZL_e00580 [cheBR]) activates and inhibits mcp/AZL_002070 [mcp]/AZL_007430 [mcp] by methylation.
  AZL_022780 [cheC] binds cheD.
  cheD activates mcp/AZL_002070 [mcp]/AZL_007430 [mcp].
  The complex of fliN/AZL_a02740 [fliN] + fliM + fliG acts indirectly on the complex of motA + motB/AZL_011990 [motB].
  D-Ribose activates rbsB.
  Dipeptide activates AZL_a03680 [dppA]/AZL_c02410 [dppA].

[Genes]
  AZL_016670: methyltransferase [K00575; EC 2.1.1.80]
  cheR (AZL_023450): chemotaxis protein methyltransferase [K00575; EC 2.1.1.80]
  cheR (AZL_a03150): chemotaxis protein methyltransferase [K00575; EC 2.1.1.80]
  cheR (AZL_a08700): chemotaxis protein methyltransferase [K00575; EC 2.1.1.80]
  cheR (AZL_d03010): chemotaxis protein methyltransferase [K00575; EC 2.1.1.80]
  cheR (AZL_d03460): chemotaxis protein methyltransferase [K00575; EC 2.1.1.80]
  fliG (AZL_000950): flagellar motor switch protein FliG [K02410]
  fliG (AZL_a08340): flagellar motor switch protein FliG [K02410]
  fliG (AZL_e00980): flagellar motor switch protein FliG [K02410]
  fliM (AZL_018310): flagellar motor switch protein FliM [K02416]
  fliM (AZL_e00910): flagellar motor switch protein FliM [K02416]
  AZL_a02740: flagellar motor switch protein FliN [K02417]
  fliN (AZL_a02920): flagellar motor switch protein FliN [K02417]
  fliN (AZL_e00950): flagellar motor switch protein FliN [K02417]
  motA (AZL_027960): chemotaxis protein MotA [K02556]
  motA (AZL_a02910): chemotaxis protein MotA [K02556]
  motA (AZL_e00800): chemotaxis protein MotA [K02556]
  AZL_011990: chemotaxis protein MotB [K02557]
  motB (AZL_012790): chemotaxis protein MotB [K02557]
  motB (AZL_e00790): chemotaxis protein MotB [K02557]
  AZL_002070: methyl-accepting chemotaxis protein [K03406]
  AZL_007430: methyl-accepting chemotaxis protein [K03406]
  mcp (AZL_024130): methyl-accepting chemotaxis protein [K03406]
  mcp (AZL_b04630): methyl-accepting chemotaxis protein [K03406]
  mcp (AZL_d03500): methyl-accepting chemotaxis protein [K03406]
  AZL_016630: cheW-like signal transduction phosphotransfer protein [K03407; EC 2.7.13.3]
  cheA (AZL_023420): two-component system, chemotaxis family, sensor kinase [K03407; EC 2.7.13.3]
  cheA (AZL_a03120): two-component hybrid sensor and regulator [K03407; EC 2.7.13.3]
  cheA (AZL_a08740): two-component system, chemotaxis family, sensor kinase [K03407; EC 2.7.13.3]
  cheA (AZL_d03050): two-component hybrid sensor and regulator, chemotaxis family, sensor kinase [K03407; EC 2.7.13.3]
  cheA (AZL_d03440): two-component sensor histidine kinase, chemotaxis family, sensor kinase [K03407; EC 2.7.13.3]
  AZL_d03040: chemotaxis CheW [K03408]
  AZL_022780: chemotaxis protein [K03410]
  cheD (AZL_023460): chemotaxis protein [K03411; EC 3.5.1.44]
  cheD (AZL_d00960): chemotaxis protein [K03411; EC 3.5.1.44]
  AZL_016640: two-component response regulator [K03412; EC 3.1.1.61, 3.5.1.44]
  AZL_016650: two-component response regulator modulated CheB methylesterase [K03412; EC 3.1.1.61, 3.5.1.44]
  AZL_023470: protein-glutamate methylesterase, two-component response regulator, chemotaxis [K03412; EC 3.1.1.61, 3.5.1.44]
  AZL_a03110: protein-glutamate methylesterase, two-component response regulator [K03412; EC 3.1.1.61, 3.5.1.44]
  AZL_a08690: protein-glutamate methylesterase, two-component system, chemotaxis [K03412; EC 3.1.1.61, 3.5.1.44]
  AZL_d03020: protein-glutamate methylesterase, two-component response regulator, chemotaxis [K03412; EC 3.1.1.61, 3.5.1.44]
  AZL_d03480: protein-glutamate methylesterase, two-component response regulator, chemotaxis [K03412; EC 3.1.1.61, 3.5.1.44]
  rbsB (AZL_a06350): ribose transport system substrate-binding protein [K10439]
  rbsB (AZL_b03510): ribose transport system substrate-binding protein [K10439]
  AZL_a03680: dipeptide transport system substrate-binding protein [K12368]
  AZL_c02410: dipeptide transport system substrate-binding protein [K12368]
  AZL_011360: two-component hybrid sensor and regulator, CheB glutamate methylesterase [K13924; EC 2.1.1.80, 3.1.1.61]
  cheR (AZL_c05240): chemotaxis protein methyltransferase [K13924; EC 2.1.1.80, 3.1.1.61]
  cheR (AZL_e00490): chemotaxis protein methyltransferase [K13924; EC 2.1.1.80, 3.1.1.61]
  AZL_e00580: two-component hybrid sensor and regulator modulated chemotaxis protein methyltransferase [K13924; EC 2.1.1.80, 3.1.1.61]
